One subsystem of bin18.mdl (vicru93/Community-scale-metabolic-modelling-in-AD), a genome-scale metabolic model of an organism or community that the file does not name: 10 reactions and 12 genes.
The model file names no subsystems; reactions are grouped by the subsystem or pathway that their identifiers have in BiGG, VMH, KEGG or MetaCyc, so a group may be only a fragment of its pathway.

1. UTP:D-Tagatose 6-phosphate 1-phosphotransferase, EC 2.7.1.11
   UTP + D-Tagatose 6-phosphate → UDP + H+ + D-Tagatose 1,6-biphosphate  (cytosol)
   Genes: bin18_SPAdes_re-assembly_contigs.fa_assembly.RAST.CDS.78 and bin18_SPAdes_re-assembly_contigs.fa_assembly.RAST.CDS.78_mRNA
   KEGG R03238; MetaNetX MNXR108040

2. ATP:D-tagatose-6-phosphate 1-phosphotransferase, EC 2.7.1.56, 2.7.1.144, 2.7.1.11
   ATP + D-Tagatose 6-phosphate ⇌ ADP + H+ + D-Tagatose 1,6-biphosphate  (cytosol)
   Genes: (bin18_SPAdes_re-assembly_contigs.fa_assembly.RAST.CDS.78 and bin18_SPAdes_re-assembly_contigs.fa_assembly.RAST.CDS.78_mRNA) or (bin18_SPAdes_re-assembly_contigs.fa_assembly.RAST.CDS.1011 and bin18_SPAdes_re-assembly_contigs.fa_assembly.RAST.CDS.1011_mRNA)
   Rhea 12421, 12423; KEGG R03236; MetaNetX MNXR102509

3. ITP:D-Tagatose 6-phosphate 1-phosphotransferase, EC 2.7.1.11
   ITP + D-Tagatose 6-phosphate ⇌ H+ + IDP + D-Tagatose 1,6-biphosphate  (cytosol)
   Genes: bin18_SPAdes_re-assembly_contigs.fa_assembly.RAST.CDS.78 and bin18_SPAdes_re-assembly_contigs.fa_assembly.RAST.CDS.78_mRNA
   KEGG R03239; MetaNetX MNXR108041

4. D-tagatose 1,6-bisphosphate D-glyceraldehyde-3-phosphate-lyase (glycerone-phosphate-forming), EC 4.1.2.40
   D-Tagatose 1,6-biphosphate ⇌ Glycerone-phosphate + Glyceraldehyde3-phosphate  (cytosol)
   Genes: bin18_SPAdes_re-assembly_contigs.fa_assembly.RAST.CDS.1012 and bin18_SPAdes_re-assembly_contigs.fa_assembly.RAST.CDS.1012_mRNA
   Rhea 22949, 22951; KEGG R01069; MetaNetX MNXR104798

5. CTP:D-Tagatose 6-phosphate 1-phosphotransferase, EC 2.7.1.11
   CTP + D-Tagatose 6-phosphate → H+ + CDP + D-Tagatose 1,6-biphosphate  (cytosol)
   Genes: bin18_SPAdes_re-assembly_contigs.fa_assembly.RAST.CDS.78 and bin18_SPAdes_re-assembly_contigs.fa_assembly.RAST.CDS.78_mRNA
   KEGG R03237; MetaNetX MNXR108039

6. Stachyose fructohydrolase, EC 3.2.1.26
   H2O + Stachyose ⇌ D-Fructose + Manninotriose  (cytosol)
   Genes: bin18_SPAdes_re-assembly_contigs.fa_assembly.RAST.CDS.460 and bin18_SPAdes_re-assembly_contigs.fa_assembly.RAST.CDS.460_mRNA
   KEGG R06101, R03635; MetaNetX MNXR139210

7. UDPglucose 4-epimerase, EC 5.1.3.2
   UDP-glucose ⇌ UDP-galactose  (cytosol)
   Genes: bin18_SPAdes_re-assembly_contigs.fa_assembly.RAST.CDS.1947_mRNA and bin18_SPAdes_re-assembly_contigs.fa_assembly.RAST.CDS.1947
   Rhea 22171; KEGG R00291; MetaNetX MNXR105057, MNXR138907

8. sucrose glucohydrolase, EC 3.2.1.48, 3.2.1.20, 3.2.1.10
   H2O + Sucrose → D-Glucose + D-Fructose  (cytosol)
   Genes: bin18_SPAdes_re-assembly_contigs.fa_assembly.RAST.CDS.460 and bin18_SPAdes_re-assembly_contigs.fa_assembly.RAST.CDS.460_mRNA
   KEGG R00801, R06087; MetaNetX MNXR138841

9. N-Acetyl-D-galactosamine 6-phosphate amidohydrolase, EC 3.5.1.25
   H2O + N-Acetyl-D-galactosamine 6-phosphate ⇌ Acetate + D-Galactosamine 6-phosphate  (cytosol)
   Genes: bin18_SPAdes_re-assembly_contigs.fa_assembly.RAST.CDS.1004 and bin18_SPAdes_re-assembly_contigs.fa_assembly.RAST.CDS.1004_mRNA
   Rhea 18150, 18152; KEGG R05168; MetaNetX MNXR109369

10. Raffinose fructohydrolase, EC 3.2.1.26
   H2O + Melitose → D-Fructose + Melibiose  (cytosol)
   Genes: bin18_SPAdes_re-assembly_contigs.fa_assembly.RAST.CDS.460 and bin18_SPAdes_re-assembly_contigs.fa_assembly.RAST.CDS.460_mRNA
   KEGG R02410, R06100; MetaNetX MNXR139103

Subsystem: Galactose metabolism